One subsystem of YL31 (AGStecher/OMM12-Resource), a genome-scale metabolic model of Flavonifractor plautii: 4 reactions and 3 genes.

reaction | equation | compartment | EC | gene rule | PMID
N-Acetyl-D-glucosamine-6-phosphate amidohydrolase | H2O + N-Acetyl-D-glucosamine 6-phosphate => Acetate + D-Glucosamine phosphate | cytosol | 3.5.1.25, 3.5.1.80 | QQR06201_1 or QQR07434_1 | -
N-Acetyl-D-galactosamine 6-phosphate amidohydrolase | H2O + N-Acetyl-D-galactosamine 6-phosphate <=> Acetate + D-Galactosamine 6-phosphate | cytosol | 3.5.1.25, 3.5.1.80 | QQR06201_1 or QQR07434_1 | -
D-glucosamine-6-phosphate aminohydrolase (ketol isomerizing) | H2O + D-Glucosamine phosphate => NH3 + D-fructose-6-phosphate | cytosol | 3.5.99.6, 5.3.1.10 | QQR06202_1 | -
D-glucosamine-6-phosphate aminohydrolase (ketol isomerizing) | H2O + D-Glucosamine phosphate => NH3 + 6-O-phosphonato-beta-D-fructofuranose | cytosol | 3.5.99.6, 5.3.1.10 | QQR06202_1 | -

Genes: QQR06202_1, QQR06201_1, QQR07434_1

Subsystem: N-acetylglucosamine degradation I